AGORA2 Klebsiella pneumoniae subsp pneumoniae Ecl8: Lipopolysaccharide biosynthesis
Organism: Klebsiella pneumoniae subsp pneumoniae Ecl8
30 reactions and 29 genes.
Reactions are grouped by the subsystem they have in other AGORA2 strains.

1. 3-deoxy-D-manno-octulosonic-acid 8-phosphate synthease, reversible, EC 2.5.1.55
   D-Arabinose 5-phosphate + H2O + Phosphoenolpyruvate <=> 3-Deoxy-D-manno-octulosonate 8-phosphate + phosphate  (cytoplasm)
   Genes: BN373_RS10720

2. 3-deoxy-manno-octulosonate-8-phosphatase, EC 3.1.3.45
   H2O + 3-Deoxy-D-manno-octulosonate 8-phosphate => 3-Deoxy-D-manno-2-octulosonate + phosphate  (cytoplasm)
   Genes: BN373_RS03740 or WP_002918405.1

3. 3-deoxy-manno-octulosonate cytidylyltransferase, EC 2.7.7.38
   CTP + 3-Deoxy-D-manno-2-octulosonate => CMP-3-deoxy-D-manno-octulosonate + Diphosphate  (cytoplasm)
   Genes: BN373_RS16805 or WP_004224020.1 or BN373_RS21175 or WP_002889318.1

4. 3-deoxy-D-manno-octulosonic acid transferase, EC 2.4.99.13
   CMP-3-deoxy-D-manno-octulosonate + KDO-lipid IV(A) <=> CMP + H+ + KDO(2)-lipid IV(A)  (cytoplasm)

5. Endotoxin Synthesis (lauroyl transferase), EC 2.3.1.-
   Dodecanoyl-ACP (n-C12:0ACP) + KDO(2)-lipid IV(A) => acyl carrier protein + KDO(2)-lipid IV(A) with laurate  (cytoplasm)
   Genes: BN373_RS15705 or WP_004150825.1 or BN373_RS16230 or WP_002892400.1 or BN373_RS19310 or BN373_RS10090

6. Endotoxin Synthesis (myristoyl transferase), EC 2.3.1.-
   KDO(2)-lipid IV(A) with laurate + Myristoyl-ACP (n-C14:0ACP) => acyl carrier protein + KDO(2)-lipid (A)  (cytoplasm)
   Genes: WP_004899153.1

7. heptosyltransferase I (LPS core synthesis), EC 2.4.1.-
   ADP-L-glycero-D-manno-heptose + KDO(2)-lipid (A) => ADP + H+ + heptosyl-kdo2-lipidA  (cytoplasm)
   Genes: BN373_RS02030

8. heptosyltransferase II (LPS core synthesis), EC 2.4.1.-
   ADP-L-glycero-D-manno-heptose + heptosyl-kdo2-lipidA => ADP + H+ + heptosyl-heptosyl-kdo2-lipidA  (cytoplasm)
   Genes: BN373_RS02035

9. LPS heptose kinase I (LPS core synthesis), EC 2.7.1.166
   ATP + heptosyl-heptosyl-kdo2-lipidA => ADP + H+ + phospho-heptosyl-heptosyl-kdo2-lipidA  (cytoplasm)

10. heptosyltransferase III (LPS core synthesis), EC 2.4.1.-
   ADP-L-glycero-D-manno-heptose + phospho-heptosyl-heptosyl-kdo2-lipidA => ADP + H+ + heptosyl-phospho-heptosyl-heptosyl-kdo2-lipidA  (cytoplasm)
   Genes: BN373_RS02005

11. LPS heptose kinase II (LPS core synthesis), EC 2.7.1.167
   ATP + heptosyl-phospho-heptosyl-heptosyl-kdo2-lipidA => ADP + H+ + phospho-heptosyl-phospho-heptosyl-heptosyl-kdo2-lipidA  (cytoplasm)

12. 3-deoxy-D-manno-octulosonic acid transferase III (LPS core biosynthesis), EC 2.4.99.12
   CMP-3-deoxy-D-manno-octulosonate + phospho-heptosyl-phospho-heptosyl-heptosyl-kdo2-lipidA => CMP + H+ + kdo-phospho-heptosyl-phospho-heptosyl-heptosyl-kdo2-lipidA  (cytoplasm)

13. rhamnosyltransferase I (LPS core biosynthesis), EC 2.4.1.-
   dTDP-L-rhamnose + kdo-phospho-heptosyl-phospho-heptosyl-heptosyl-kdo2-lipidA => dTDP + H+ + inner core oligosaccharide lipid A (E coli)  (cytoplasm)

14. glucosyltransferase I (LPS core synthesis), EC 2.4.1.-
   inner core oligosaccharide lipid A (E coli) + UDPglucose => glucosyl-inner core oligosaccharide lipid A + H+ + UDP  (cytoplasm)
   Genes: BN373_RS02000

15. galactosyltransferase I (LPS core synthesis), EC 2.4.1.-
   glucosyl-inner core oligosaccharide lipid A + UDPglucose => galactosyl-glucosyl-inner core oligosaccharide lipid A + H+ + UDP  (cytoplasm)

16. glucosyltransferase II (LPS core synthesis), EC 2.4.1.-
   galactosyl-glucosyl-inner core oligosaccharide lipid A + UDPglucose => glucosyl-galactosyl-glucosyl-inner core oligosaccharide lipid A + H+ + UDP  (cytoplasm)

17. glucosyltransferase III (LPS core synthesis), EC 2.4.1.-
   glucosyl-galactosyl-glucosyl-inner core oligosaccharide lipid A + UDPglucose => glucosyl-glucosyl-galactosyl-glucosyl-inner core oligosaccharide lipid A + H+ + UDP  (cytoplasm)

18. heptosyltransferase IV (LPS core synthesis), EC 2.4.1.56
   ADP-L-glycero-D-manno-heptose + glucosyl-glucosyl-galactosyl-glucosyl-inner core oligosaccharide lipid A => ADP + core oligosaccharide lipid A + H+  (cytoplasm)

19. 3-deoxy-D-manno-octulosonic acid transferase, EC 2.4.99.12
   CMP-3-deoxy-D-manno-octulosonate + 2,3,23-Tetrakis(beta-hydroxymyristoyl)-D-glucosaminyl-1,6-beta-D-glucosamine 1,4-bisphosphate => CMP + H+ + KDO-lipid IV(A)  (cytoplasm)

20. sedoheptulose 7-phosphate isomerase (reversible), EC 5.3.1.-
   Sedoheptulose 7-phosphate <=> D-Glycero-D-manno-heptose 7-phosphate  (cytoplasm)

21. D-glycero-D-manno-heptose 7-phosphate kinase, EC 2.7.1.167, 2.7.7.70
   ATP + D-Glycero-D-manno-heptose 7-phosphate => ADP + D-Glycero-D-manno-heptose 1,7-bisphosphate + H+  (cytoplasm)

22. D-glycero-D-manno-heptose 1,7-bisphosphate phosphatase, EC 3.1.3.82, 3.1.3.83
   D-Glycero-D-manno-heptose 1,7-bisphosphate + H2O => D-Glycero-D-manno-heptose 1-phosphate + phosphate  (cytoplasm)
   Genes: BN373_RS21050 or WP_002911505.1

23. D-glycero-D-manno-hepose 1-phosphate adenyltransferase, EC 2.7.1.167, 2.7.7.70
   ATP + D-Glycero-D-manno-heptose 1-phosphate + H+ => ADP-D-glycero-D-manno-heptose + Diphosphate  (cytoplasm)

24. ADP-D-glycero-D-manno-heptose epimerase, EC 5.1.3.20
   ADP-D-glycero-D-manno-heptose => ADP-L-glycero-D-manno-heptose  (cytoplasm)
   Genes: BN373_RS02040

25. dTDP-4-dehydrorhamnose reductase, reversible, EC 1.1.1.133
   dTDP-4-dehydro-6-deoxy-L-mannose(2-) + H+ + NADPH <=> dTDP-L-rhamnose + NADP+  (cytoplasm)

26. UDP-3-O-acetylglucosamine deacetylase, EC 3.5.1.108
   H2O + UDP-3-O-(3-hydroxytetradecanoyl)-N-acetylglucosamine => Acetate + UDP-3-O-(3-hydroxytetradecanoyl)-D-glucosamine  (cytoplasm)
   Genes: BN373_RS21610 or WP_002888632.1

27. UDP-3-O-(3-hydroxymyristoyl)glucosamine acyltransferase, EC 2.3.1.191
   (R)-3-Hydroxytetradecanoyl-[acyl-carrier protein] + UDP-3-O-(3-hydroxytetradecanoyl)-D-glucosamine => acyl carrier protein + H+ + UDP-2,3-bis(3-hydroxytetradecanoyl)glucosamine  (cytoplasm)
   Genes: BN373_RS21155

28. Lipid A disaccaride synthase, EC 2.4.1.182
   2,3-Bis(3-hydroxytetradecanoyl)-beta-D-glucosaminyl 1-phosphate + UDP-2,3-bis(3-hydroxytetradecanoyl)glucosamine => H+ + Lipid A Disaccharide + UDP  (cytoplasm)
   Genes: WP_002889374.1 or BN373_RS21140

29. Tetraacyldisaccharide 4kinase, EC 2.7.1.130
   ATP + Lipid A Disaccharide => ADP + H+ + 2,3,23-Tetrakis(beta-hydroxymyristoyl)-D-glucosaminyl-1,6-beta-D-glucosamine 1,4-bisphosphate  (cytoplasm)
   Genes: WP_004224017.1 or BN373_RS16820

30. UDP-sugar hydrolase, EC 3.6.1.45
   H2O + UDP-2,3-bis(3-hydroxytetradecanoyl)glucosamine => 2 H+ + 2,3-Bis(3-hydroxytetradecanoyl)-beta-D-glucosaminyl 1-phosphate + UMP  (cytoplasm)
   Genes: BN373_RS19735